One subsystem of MAG1 (Sahak212/metabolic_models), a genome-scale metabolic model of an organism or community that the file does not name: 12 reactions and 8 genes.

- H+ + CoA + Homocitrate ⇌ H2O + 2-Oxoglutarate + Acetyl-CoA in the cytosol. acetyl-CoA:2-oxoglutarate C-acetyltransferase (thioester-hydrolysing, carboxymethyl forming) (EC 2.3.3.14, 4.1.3.21), encoded by gnl_Prokka_MAG1_2_1156352_1157431 or gnl_Prokka_MAG1_2_2295423_2294359 or gnl_Prokka_MAG1_2_370510_369434.
- 2-Oxoglutarate + L-2-Aminoadipate ⇌ L-Glutamate + 2-Oxoadipate in the cytosol. L-2-Aminoadipate:2-oxoglutarate aminotransferase (EC 2.6.1.39), encoded by gnl_Prokka_MAG1_2_579815_578625.
- NAD + Isocitrate → CO2 + NADH + 2-Oxoglutarate in the cytosol. Isocitrate:NAD+ oxidoreductase (decarboxylating) (EC 1.1.1.87, 1.1.1.286), encoded by gnl_Prokka_MAG1_2_1159962_1160912 or gnl_Prokka_MAG1_2_464156_465268.
- NAD + Homoisocitrate → CO2 + NADH + 2-Oxoadipate in the cytosol. (1R,2S)-1-hydroxybutane-1,2,4-tricarboxylate:NAD+ oxidoreductase (decarboxylating) (EC 1.1.1.87, 1.1.1.286), encoded by gnl_Prokka_MAG1_2_1159962_1160912 or gnl_Prokka_MAG1_2_464156_465268.
- Homocitrate ⇌ H2O + cis-Homoaconitate in the cytosol. 2-Hydroxybutane-1,2,4-tricarboxylate hydro-lyase (EC 4.2.1.114), encoded by gnl_Prokka_MAG1_2_462416_463666 or gnl_Prokka_MAG1_2_1157488_1158681.
- Homoisocitrate ⇌ H2O + cis-Homoaconitate in the cytosol. Homoisocitrate hydro-lyase (EC 4.2.1.36), encoded by gnl_Prokka_MAG1_2_462416_463666 or gnl_Prokka_MAG1_2_1157488_1158681.
- (R)-(homo)2citrate ⇌ H2O + cis-(homo)2aconitate in the cytosol. (R)-(homo)2citrate dehydratase (EC 4.2.1.114), encoded by gnl_Prokka_MAG1_2_462416_463666 or gnl_Prokka_MAG1_2_1157488_1158681.
- H2O + cis-(homo)2aconitate ⇌ (-)threo-iso(homo)2citrate in the cytosol. cis-(homo)2aconitate hydrolase (EC 4.2.1.114), encoded by gnl_Prokka_MAG1_2_462416_463666 or gnl_Prokka_MAG1_2_1157488_1158681.
- (R)-(homo)3citrate ⇌ H2O + cis-(homo)3aconitate in the cytosol. (R)-(homo)3citrate dehydratase (EC 4.2.1.114), encoded by gnl_Prokka_MAG1_2_462416_463666 or gnl_Prokka_MAG1_2_1157488_1158681.
- H2O + cis-(homo)3aconitate ⇌ (-)threo-iso(homo)3citrate in the cytosol. cis-(homo)3aconitate hydrolase (EC 4.2.1.114), encoded by gnl_Prokka_MAG1_2_462416_463666 or gnl_Prokka_MAG1_2_1157488_1158681.
- NAD + D-threo-Isocitric acid → CO2 + NADH + 2-Oxoglutarate in the cytosol. Isocitrate:NAD+ oxidoreductase (decarboxylating) (EC 1.1.1.87, 1.1.1.286), encoded by gnl_Prokka_MAG1_2_1159962_1160912 or gnl_Prokka_MAG1_2_464156_465268.
- NAD + D-erythro-Isocitric acid → CO2 + NADH + 2-Oxoglutarate in the cytosol. Isocitrate:NAD+ oxidoreductase (decarboxylating) (EC 1.1.1.87, 1.1.1.286), encoded by gnl_Prokka_MAG1_2_1159962_1160912 or gnl_Prokka_MAG1_2_464156_465268.

Genes: gnl_Prokka_MAG1_2_1156352_1157431, gnl_Prokka_MAG1_2_2295423_2294359, gnl_Prokka_MAG1_2_370510_369434, gnl_Prokka_MAG1_2_1159962_1160912, gnl_Prokka_MAG1_2_464156_465268, gnl_Prokka_MAG1_2_579815_578625, gnl_Prokka_MAG1_2_462416_463666, gnl_Prokka_MAG1_2_1157488_1158681

Subsystem: L-lysine biosynthesis V